Pathway: Streptomycin biosynthesis - Serratia sp. Tan611
KEGG pathway sert00521
Organism: Serratia sp. Tan611 (Prokaryotes > Bacteria > Enterobacteria > Serratia)
The steps and any description are KEGG's general ones. This genome's genes are matched to them by orthology.
Only part of this genome's gene assignments is listed here.
Class: Metabolism > Biosynthesis of other secondary metabolites

dTDP-L-Rha biosynthesis, Glc-1P => dTDP-L-Rha (module M00793, complete in this genome):
1) D-Glucose 1-phosphate => dTDP-glucose. dTTP + D-Glucose 1-phosphate <=> Diphosphate + dTDP-glucose (R02328, EC 2.7.7.24). Catalysed by glucose-1-phosphate thymidylyltransferase: rffH (TAN611_1616).
2) dTDP-glucose => dTDP-4-oxo-6-deoxy-D-glucose. dTDP-glucose <=> dTDP-4-oxo-6-deoxy-D-glucose + H2O (R06513, EC 4.2.1.46). Catalysed by dTDP-glucose 4,6-dehydratase: rffG (TAN611_1615).
3) dTDP-4-oxo-6-deoxy-D-glucose <=> dTDP-4-dehydro-beta-L-rhamnose (R06514, EC 5.1.3.13). Catalysed by dTDP-4-dehydrorhamnose 3,5-epimerase: rmlC (TAN611_1617).
4) dTDP-4-dehydro-beta-L-rhamnose => dTDP-L-rhamnose. dTDP-L-rhamnose + NADP+ <=> dTDP-4-dehydro-beta-L-rhamnose + NADPH + H+ (R02777, EC 1.1.1.133). Catalysed by dTDP-4-dehydrorhamnose reductase: rmlD (TAN611_1618).

Further reactions:
* D-Glucose 1-phosphate <=> D-Glucose 6-phosphate (R08639, EC 5.4.2.2). Catalysed by phosphoglucomutase: pgm (TAN611_1223).
* D-Glucose => D-Glucose 6-phosphate. ATP + D-Glucose <=> ADP + D-Glucose 6-phosphate (R00299, EC 2.7.1.2). Catalysed by glucokinase: glk (TAN611_3393).

Modules complete in this genome:
* dTDP-L-Rha biosynthesis, Glc-1P => dTDP-L-Rha (M00793)
